One subsystem of 66370.0 (lanl/friendlyNets), a genome-scale metabolic model of Streptomyces flaveus: 6 reactions and 12 genes.
The model file names no subsystems; reactions are grouped by the subsystem or pathway that their identifiers have in BiGG, VMH, KEGG or MetaCyc, so a group may be only a fragment of its pathway.

1. Pyridoxamine-5'-phosphate:oxygen oxidoreductase (deaminating), EC 1.4.3.5
   Pyridoxamine phosphate + H2O + O2 -> Pyridoxal phosphate + NH3 + H2O2  (cytosol)
   Genes: GGL17910.1 or GGK76196.1 or GGK72307.1 or GGL05477.1 or GGK72836.1

2. NAD-dependent threonine 4-phosphate dehydrogenase, EC 1.1.1.262
   4-(Phosphonooxy)-threonine + NAD <-> 2-Amino-3-oxo-4-phosphonooxybutyrate + NADH + H+  (cytosol)
   Genes: GGK92162.1 or GGL14957.1 or GGL14960.1

3. O-Phospho-4-hydroxy-L-threonine phospho-lyase (adding water), EC 4.2.3.1
   H2O + 4-(Phosphonooxy)-threonine -> 4-Hydroxy-L-threonine + Phosphate  (cytosol)
   Genes: GGK51680.1

4. Pyridoxal 5-phosphate synthase
   L-Glutamine + Glyceraldehyde3-phosphate + D-Ribulose5-phosphate -> 3 H2O + Phosphate + Pyridoxal phosphate + L-Glutamate + H+  (cytosol)
   Genes: GGK80923.1 or GGK80929.1

5. O-Phospho-4-hydroxy-L-threonine:2-oxoglutarate aminotransferase, EC 2.6.1.52
   2-Oxoglutarate + 4-(Phosphonooxy)-threonine <-> 2-Oxo-3-hydroxy-4-phosphobutanoate + L-Glutamate  (cytosol)
   Genes: GGK73023.1

6. Pyridoxine 5-phosphate:oxygen oxidoreductase (deaminating), EC 1.4.3.5
   Pyridoxine phosphate + O2 -> Pyridoxal phosphate + H2O2  (cytosol)
   Genes: GGL17910.1 or GGK76196.1 or GGK72307.1 or GGL05477.1 or GGK72836.1

Genes: GGL17910.1, GGK76196.1, GGK72307.1, GGL05477.1, GGK72836.1, GGK92162.1, GGL14957.1, GGL14960.1, GGK51680.1, GGK80923.1, GGK80929.1, GGK73023.1

Subsystem: Vitamin B6 metabolism